Microbial metabolism in diverse environments - Rhizobium croatiense (part 2 of 2)
KEGG pathway rct01120
Organism: Rhizobium croatiense (Prokaryotes > Bacteria > Alphaproteobacteria > Rhizobium)
Genes are placed on KEGG's reference pathway by orthology. The organism may not use every step.

[Further reactions]
- Porphobilinogen <=> Hydroxymethylbilane. 4 Porphobilinogen + H2O <=> Hydroxymethylbilane + 4 Ammonia (R00084, EC 2.5.1.61). Catalysed by hydroxymethylbilane synthase: hemC (PYR68_18515).
- Hydroxymethylbilane <=> Uroporphyrinogen III. Hydroxymethylbilane <=> Uroporphyrinogen III + H2O (R03165, EC 4.2.1.75). Catalysed by uroporphyrinogen-III synthase: PYR68_18520.
- Uroporphyrinogen III <=> Precorrin 2. 2 S-Adenosyl-L-methionine + Uroporphyrinogen III <=> 2 S-Adenosyl-L-homocysteine + Precorrin 2 (R03194, EC 2.1.1.107). Catalysed by uroporphyrin-III C-methyltransferase / precorrin-2 dehydrogenase / sirohydrochlorin ferrochelatase: cysG (PYR68_08440); uroporphyrin-III C-methyltransferase: cobA (PYR68_10760).
- Precorrin 2 <=> Sirohydrochlorin. Precorrin 2 + NAD+ <=> Sirohydrochlorin + NADH + H+ (R03947, EC 1.3.1.76). Catalysed by uroporphyrin-III C-methyltransferase / precorrin-2 dehydrogenase / sirohydrochlorin ferrochelatase: cysG.
- Isocitrate <=> Glyoxylate. Isocitrate <=> Succinate + Glyoxylate (R00479, EC 4.1.3.1). Catalysed by isocitrate/methylisocitrate lyase: aceA (PYR68_01890).
- 3-Phospho-D-glycerate <=> 3-Phosphonooxypyruvate. 3-Phospho-D-glycerate + NAD+ <=> 3-Phosphonooxypyruvate + NADH + H+ (R01513, EC 1.1.1.95). Catalysed by D-3-phosphoglycerate dehydrogenase / 2-oxoglutarate reductase: serA (PYR68_15750).
- Glycerone phosphate <=> Methylglyoxal. Glycerone phosphate <=> Methylglyoxal + Orthophosphate (R01016, EC 4.2.3.3). Catalysed by methylglyoxal synthase: PYR68_20625.
- D-Fructose 6-phosphate <=> D-Erythrose 4-phosphate. D-Fructose 6-phosphate + Orthophosphate <=> Acetyl phosphate + D-Erythrose 4-phosphate + H2O (R00761, EC 4.1.2.22). Catalysed by xylulose-5-phosphate/fructose-6-phosphate phosphoketolase: PYR68_15630.
- D-Fructose 6-phosphate <=> D-Fructose 1,6-bisphosphate. Diphosphate + D-Fructose 6-phosphate <=> Orthophosphate + D-Fructose 1,6-bisphosphate (R00764, EC 2.7.1.90). Catalysed by diphosphate-dependent phosphofructokinase: PYR68_12760.
- D-Ribose 5-phosphate <=> 5-Phospho-alpha-D-ribose 1-diphosphate. ATP + D-Ribose 5-phosphate <=> AMP + 5-Phospho-alpha-D-ribose 1-diphosphate (R01049, EC 2.7.6.1). Catalysed by ribose-phosphate pyrophosphokinase: PYR68_13505.
- D-Lysine <=> 6-Amino-2-oxohexanoate. D-Lysine + 2-Oxo acid <=> 6-Amino-2-oxohexanoate + D-Amino acid (R02851, EC 2.6.1.21). Catalysed by D-alanine transaminase: PYR68_08415.
- L-Serine <=> O-Acetyl-L-serine. L-Serine + Acetyl-CoA <=> O-Acetyl-L-serine + CoA (R00586, EC 2.3.1.30). Catalysed by serine O-acetyltransferase: cysE (PYR68_08040), cysE (PYR68_16710).
- Hydrogen sulfide + O-Acetyl-L-serine <=> Acetate + L-Cysteine. O-Acetyl-L-serine + Hydrogen sulfide <=> L-Cysteine + Acetate (R00897, EC 2.5.1.47). Catalysed by cysteine synthase: PYR68_07245, cysK (PYR68_21360).
- L-Serine <=> 5,10-Methylenetetrahydromethanopterin. L-Serine + 5,6,7,8-Tetrahydromethanopterin <=> 5,10-Methylenetetrahydromethanopterin + Glycine + H2O (R09099, EC 2.1.2.1). Catalysed by glycine hydroxymethyltransferase: PYR68_05850.
- 2-Phospho-D-glycerate <=> 3-Phospho-D-glycerate (R01518, EC 5.4.2.11). Catalysed by 2,3-bisphosphoglycerate-dependent phosphoglycerate mutase: PYR68_10090, PYR68_20605.
- alpha-D-Glucose 6-phosphate <=> beta-D-Fructose 6-phosphate (R02740, EC 5.3.1.9). Catalysed by glucose-6-phosphate isomerase: pgi.
- Homogentisate <=> 4-Maleylacetoacetate. Homogentisate + Oxygen <=> 4-Maleylacetoacetate (R02519, EC 1.13.11.5). Catalysed by homogentisate 1,2-dioxygenase: hmgA (PYR68_07085).
- 4-Maleylacetoacetate <=> 4-Fumarylacetoacetate (R03181, EC 5.2.1.2). Catalysed by maleylacetoacetate isomerase: maiA (PYR68_07095), maiA (PYR68_10370), maiA (PYR68_15420).
- 2,5-Dihydroxybenzoate <=> Maleylpyruvate. 2,5-Dihydroxybenzoate + Oxygen <=> Maleylpyruvate (R02656, EC 1.13.11.4). Catalysed by gentisate 1,2-dioxygenase: PYR68_15415.
- Maleylpyruvate <=> 3-Fumarylpyruvate (R03868, EC 5.2.1.4). Catalysed by maleylpyruvate isomerase: PYR68_15410.
- 3-Fumarylpyruvate <=> Fumarate + Pyruvate. 3-Fumarylpyruvate + H2O <=> Fumarate + Pyruvate (R01085, EC 3.7.1.20). Catalysed by fumarylpyruvate hydrolase: PYR68_11940, PYR68_15425.
- Formate <=> CO2. Formate + NAD+ <=> H+ + CO2 + NADH (R00519, EC 1.17.1.9). Catalysed by formate dehydrogenase major subunit: fdhF (PYR68_18215); formate dehydrogenase iron-sulfur subunit: PYR68_18220; formate dehydrogenase subunit delta: PYR68_18205; formate dehydrogenase subunit gamma: PYR68_18225.
- 4-Hydroxybenzoate <=> 3,4-Dihydroxybenzoate. 4-Hydroxybenzoate + Oxygen + NADPH + H+ <=> 3,4-Dihydroxybenzoate + NADP+ + H2O (R01298, EC 1.14.13.2). Catalysed by p-hydroxybenzoate 3-monooxygenase: pobA (PYR68_15640).
- 2,3-Dihydroxytoluene <=> 2-Hydroxy-6-keto-2,4-heptadienoate. 2,3-Dihydroxytoluene + Oxygen <=> 2-Hydroxy-6-keto-2,4-heptadienoate (R04089, EC 1.13.11.2). Catalysed by catechol 2,3-dioxygenase: PYR68_04490.
- S-(Hydroxymethyl)glutathione <=> S-Formylglutathione. S-(Hydroxymethyl)glutathione + NAD+ <=> S-Formylglutathione + NADH + H+ (R06983, EC 1.1.1.284). Catalysed by S-(hydroxymethyl)glutathione dehydrogenase / alcohol dehydrogenase: PYR68_09535.
- D-Gluconic acid <=> 6-Phospho-D-gluconate. ATP + D-Gluconic acid <=> ADP + 6-Phospho-D-gluconate (R01737, EC 2.7.1.12). Catalysed by gluconokinase: PYR68_02015.
- L-Aspartate 4-semialdehyde <=> (2S,4S)-4-Hydroxy-2,3,4,5-tetrahydrodipicolinate. L-Aspartate 4-semialdehyde + Pyruvate <=> (2S,4S)-4-Hydroxy-2,3,4,5-tetrahydrodipicolinate + H2O (R10147, EC 4.3.3.7). Catalysed by 4-hydroxy-tetrahydrodipicolinate synthase: PYR68_01370, dapA (PYR68_05185), PYR68_12380, PYR68_14165, PYR68_18315.
- 2-Oxohept-3-enedioate <=> 2,4-Dihydroxyhept-2-enedioate. 2-Oxohept-3-enedioate + H2O <=> 2,4-Dihydroxyhept-2-enedioate (R04132, EC 4.2.1.-). Catalysed by 2-oxo-hept-3-ene-1,7-dioate hydratase: hpaH (PYR68_08075).
- 3-Hydroxypimeloyl-CoA <=> 3-Oxopimeloyl-CoA. 3-Hydroxypimeloyl-CoA + NAD+ <=> 3-Oxopimeloyl-CoA + NADH + H+ (R05305, EC 1.1.1.35). Catalysed by 3-hydroxyacyl-CoA dehydrogenase / enoyl-CoA hydratase / 3-hydroxybutyryl-CoA epimerase: PYR68_01165.
- Xanthine <=> Urate. Xanthine + NAD+ + H2O <=> Urate + NADH + H+ (R02103, EC 1.17.1.4). Catalysed by xanthine dehydrogenase small subunit: xdhA (PYR68_14020); xanthine dehydrogenase large subunit: xdhB (PYR68_14025).
- 5-Hydroxyisourate <=> 5-Hydroxy-2-oxo-4-ureido-2,5-dihydro-1H-imidazole-5-carboxylate. 5-Hydroxyisourate + H2O <=> 5-Hydroxy-2-oxo-4-ureido-2,5-dihydro-1H-imidazole-5-carboxylate (R06601, EC 3.5.2.17). Catalysed by 5-hydroxyisourate hydrolase: uraH (PYR68_14110).
- (S)-Allantoin <=> Allantoate. (S)-Allantoin + H2O <=> Allantoate (R02425, EC 3.5.2.5). Catalysed by allantoinase: PYR68_21490; allantoinase: puuE (PYR68_14130).
- Urea <=> HCO3- + Ammonia. Urea + 2 H2O <=> HCO3- + 2 Ammonia (R13420, EC 3.5.1.5). Catalysed by urease subunit alpha: ureC (PYR68_14910); urease subunit beta: PYR68_14925; urease subunit gamma: PYR68_14935.
- Ammonia <=> L-Glutamine. ATP + L-Glutamate + Ammonia <=> ADP + Orthophosphate + L-Glutamine (R00253, EC 6.3.1.2). Catalysed by glutamine synthetase: PYR68_01850, PYR68_05010, glnA (PYR68_08915), PYR68_12880, PYR68_13915.
- (S)-Allantoin <=> (R)(-)-Allantoin (R03925, EC 5.1.99.3). Catalysed by allantoin racemase: PYR68_12975.
- Acrylamide <=> Acrylonitrile. Acrylamide <=> Acrylonitrile + H2O (R05379, EC 4.2.1.84). Catalysed by nitrile hydratase subunit alpha: nthA (PYR68_12335); nitrile hydratase subunit beta: nthB (PYR68_12330).
- 3'-Phosphoadenylyl sulfate <=> Adenylyl sulfate. 3'-Phosphoadenylyl sulfate + H2O <=> Adenylyl sulfate + Orthophosphate (R00508, EC 3.1.3.7). Catalysed by 3'(2'), 5'-bisphosphate nucleotidase: cysQ (PYR68_15020).
- O-Succinyl-L-homoserine + Hydrogen sulfide <=> L-Homocysteine + Succinate (R01288, EC 2.5.1.-). Catalysed by O-succinylhomoserine sulfhydrylase: PYR68_00990.
- 3-Oxoadipate <=> 2-Maleylacetate. 3-Oxoadipate + NAD+ <=> 2-Maleylacetate + NADH + H+ (R02988, EC 1.3.1.32). Catalysed by maleylacetate reductase: PYR68_15375.
- 3-Oxoadipate <=> 2-Maleylacetate. 3-Oxoadipate + NADP+ <=> 2-Maleylacetate + NADPH + H+ (R02989, EC 1.3.1.32). Catalysed by maleylacetate reductase: PYR68_15375.
- Thiosulfate <=> Sulfite. Thiosulfate + Cyanide ion <=> Sulfite + Thiocyanate (R01931, EC 2.8.1.1). Catalysed by thiosulfate/3-mercaptopyruvate sulfurtransferase: sseA (PYR68_07235).
- D-Glucose 1-phosphate <=> UDP-glucose. UTP + D-Glucose 1-phosphate <=> Diphosphate + UDP-glucose (R00289, EC 2.7.7.9). Catalysed by UTP--glucose-1-phosphate uridylyltransferase: galU (PYR68_16305).
- UDP-glucose <=> UDP-glucuronate. UDP-glucose + H2O + 2 NAD+ <=> UDP-glucuronate + 2 NADH + 2 H+ (R00286, EC 1.1.1.22). Catalysed by UDPglucose 6-dehydrogenase: PYR68_14570.
- O-Phospho-L-serine <=> L-Serine. O-Phospho-L-serine + H2O <=> L-Serine + Orthophosphate (R00582, EC 3.1.3.3). Catalysed by phosphoserine phosphatase: serB (PYR68_12400).
- Ethanol <=> Acetaldehyde. Ethanol + NADP+ <=> Acetaldehyde + NADPH + H+ (R00746, EC 1.1.1.2). Catalysed by alcohol dehydrogenase (NADP+): PYR68_12205.
- Ethanol <=> Acetaldehyde. Ethanol + NAD+ <=> Acetaldehyde + NADH + H+ (R00754, EC 1.1.1.1). Catalysed by alcohol dehydrogenase: PYR68_04270, PYR68_10710, PYR68_12870; S-(hydroxymethyl)glutathione dehydrogenase / alcohol dehydrogenase: PYR68_09535.
- D-Fructose 1-phosphate <=> Glycerone phosphate. D-Fructose 1-phosphate <=> Glycerone phosphate + D-Glyceraldehyde (R02568, EC 4.1.2.13). Catalysed by fructose-bisphosphate aldolase, class I: PYR68_16035.
- alpha-D-Glucose <=> beta-D-Glucose (R01602, EC 5.1.3.3). Catalysed by aldose 1-epimerase: PYR68_17055, PYR68_19180.
- beta-D-Glucose <=> D-Glucono-1,5-lactone. beta-D-Glucose + NAD+ <=> D-Glucono-1,5-lactone + NADH + H+ (R01520, EC 1.1.1.47). Catalysed by glucose 1-dehydrogenase: PYR68_10890.
- D-Glucono-1,5-lactone <=> D-Gluconic acid. D-Glucono-1,5-lactone + H2O <=> D-Gluconic acid (R01519, EC 3.1.1.17). Catalysed by gluconolactonase: PYR68_17115.
- beta-D-Glucose <=> D-Glucono-1,5-lactone. beta-D-Glucose + NADP+ <=> D-Glucono-1,5-lactone + NADPH + H+ (R01521, EC 1.1.1.47). Catalysed by glucose 1-dehydrogenase: PYR68_10890.
- beta-D-Glucose <=> beta-D-Glucose 6-phosphate. ATP + beta-D-Glucose <=> ADP + beta-D-Glucose 6-phosphate (R01600, EC 2.7.1.2). Catalysed by glucokinase: PYR68_20620.
- alpha-D-Glucose <=> alpha-D-Glucose 6-phosphate. ATP + alpha-D-Glucose <=> ADP + alpha-D-Glucose 6-phosphate (R01786, EC 2.7.1.2). Catalysed by glucokinase: PYR68_20620.
- D-Glucose 1-phosphate <=> alpha-D-Glucose 6-phosphate (R00959, EC 5.4.2.2). Catalysed by phosphoglucomutase: PYR68_16545.
- myo-Inositol <=> 2,4,6/3,5-Pentahydroxycyclohexanone. myo-Inositol + NAD+ <=> 2,4,6/3,5-Pentahydroxycyclohexanone + NADH + H+ (R01183, EC 1.1.1.18). Catalysed by myo-inositol 2-dehydrogenase / D-chiro-inositol 1-dehydrogenase: PYR68_04370, iolG (PYR68_14260).
- 2,4,6/3,5-Pentahydroxycyclohexanone <=> 3D-3,5/4-Trihydroxycyclohexane-1,2-dione. 2,4,6/3,5-Pentahydroxycyclohexanone <=> 3D-3,5/4-Trihydroxycyclohexane-1,2-dione + H2O (R02782, EC 4.2.1.44). Catalysed by inosose dehydratase: iolE (PYR68_05135).
- 3D-3,5/4-Trihydroxycyclohexane-1,2-dione <=> 5-Deoxy-D-glucuronate. 3D-3,5/4-Trihydroxycyclohexane-1,2-dione + H2O <=> 5-Deoxy-D-glucuronate (R08603, EC 3.7.1.22). Catalysed by 3D-(3,5/4)-trihydroxycyclohexane-1,2-dione acylhydrolase (decyclizing): iolD (PYR68_05140).
- 5-Deoxy-D-glucuronate <=> 2-Deoxy-5-keto-D-gluconic acid (R08503, EC 5.3.1.30). Catalysed by 5-deoxy-glucuronate isomerase: iolB (PYR68_05130).
- 2-Deoxy-5-keto-D-gluconic acid <=> 2-Deoxy-5-keto-D-gluconic acid 6-phosphate. 2-Deoxy-5-keto-D-gluconic acid + ATP <=> 2-Deoxy-5-keto-D-gluconic acid 6-phosphate + ADP (R05661, EC 2.7.1.92). Catalysed by 5-dehydro-2-deoxygluconokinase: iolC (PYR68_05145).
- Benzoyl phosphate <=> Benzoate. Benzoyl phosphate + H2O <=> Benzoate + Orthophosphate (R01421, EC 3.6.1.7). Catalysed by acylphosphatase: PYR68_10195.
- D-Glucuronate <=> D-Fructuronate (R01482, EC 5.3.1.12). Catalysed by glucuronate isomerase: uxaC.
- Pyridoxine <=> Pyridoxal. Pyridoxine + NADP+ <=> Pyridoxal + NADPH + H+ (R01708, EC 1.1.1.65). Catalysed by pyridoxine 4-dehydrogenase: PYR68_00465.
- Pyridoxamine <=> Pyridoxal. Pyridoxamine + H2O + Oxygen <=> Pyridoxal + Ammonia + Hydrogen peroxide (R01710, EC 1.4.3.5). Catalysed by pyridoxamine 5'-phosphate oxidase: pdxH (PYR68_02970).
- Pyridoxine <=> Pyridoxal. Pyridoxine + Oxygen <=> Pyridoxal + Hydrogen peroxide (R01711, EC 1.4.3.5). Catalysed by pyridoxamine 5'-phosphate oxidase: pdxH.
- L-Homoserine <=> O-Phospho-L-homoserine. ATP + L-Homoserine <=> ADP + O-Phospho-L-homoserine (R01771, EC 2.7.1.39). Catalysed by homoserine kinase type II: PYR68_03065.
- O-Phospho-L-homoserine <=> L-Threonine. O-Phospho-L-homoserine + H2O <=> L-Threonine + Orthophosphate (R01466, EC 4.2.3.1). Catalysed by threonine synthase: thrC (PYR68_03145).
- L-Threonine <=> Glycine. L-Threonine <=> Glycine + Acetaldehyde (R00751, EC 4.1.2.48). Catalysed by threonine aldolase: PYR68_16330.
- L-Homoserine <=> L-Aspartate 4-semialdehyde. L-Homoserine + NAD+ <=> L-Aspartate 4-semialdehyde + NADH + H+ (R01773, EC 1.1.1.3). Catalysed by homoserine dehydrogenase: PYR68_07760.
- L-Homoserine <=> L-Aspartate 4-semialdehyde. L-Homoserine + NADP+ <=> L-Aspartate 4-semialdehyde + NADPH + H+ (R01775, EC 1.1.1.3). Catalysed by homoserine dehydrogenase: PYR68_07760.
- L-Homoserine <=> O-Succinyl-L-homoserine. Succinyl-CoA + L-Homoserine <=> CoA + O-Succinyl-L-homoserine (R01777, EC 2.3.1.46). Catalysed by homoserine O-succinyltransferase/O-acetyltransferase: metA (PYR68_19175).
- D-Mannonate <=> D-Fructuronate. D-Mannonate + NAD+ <=> D-Fructuronate + NADH + H+ (R02454, EC 1.1.1.57). Catalysed by fructuronate reductase: PYR68_20185.
- (4R,7R)-4-Isopropenyl-7-methyl-2-oxo-oxepanone <=> (3R)-6-Hydroxy-3-isopropenyl-heptanoate. (4R,7R)-4-Isopropenyl-7-methyl-2-oxo-oxepanone + H2O <=> (3R)-6-Hydroxy-3-isopropenyl-heptanoate (R06390, EC 3.1.1.83). Catalysed by epsilon-lactone hydrolase: PYR68_06895.
- epsilon-Caprolactone <=> 6-Hydroxyhexanoic acid. epsilon-Caprolactone + H2O <=> 6-Hydroxyhexanoic acid (R03751, EC 3.1.1.17, 3.1.1.83). Catalysed by gluconolactonase: PYR68_17115; epsilon-lactone hydrolase: PYR68_06895.
- N-Succinyl-LL-2,6-diaminoheptanedioate <=> LL-2,6-Diaminoheptanedioate. N-Succinyl-LL-2,6-diaminoheptanedioate + H2O <=> Succinate + LL-2,6-Diaminoheptanedioate (R02734, EC 3.5.1.18). Catalysed by succinyl-diaminopimelate desuccinylase: dapE (PYR68_00310).
- LL-2,6-Diaminoheptanedioate <=> meso-2,6-Diaminoheptanedioate (R02735, EC 5.1.1.7). Catalysed by diaminopimelate epimerase: dapF (PYR68_18770).
- meso-2,6-Diaminoheptanedioate <=> L-Lysine. meso-2,6-Diaminoheptanedioate <=> L-Lysine + CO2 (R00451, EC 4.1.1.20). Catalysed by diaminopimelate decarboxylase: lysA (PYR68_17870).
- 2-Carboxy-2,5-dihydro-5-oxofuran-2-acetate <=> 2-Oxo-2,3-dihydrofuran-5-acetate. 2-Carboxy-2,5-dihydro-5-oxofuran-2-acetate <=> 2-Oxo-2,3-dihydrofuran-5-acetate + CO2 (R03470, EC 4.1.1.44). Catalysed by 4-carboxymuconolactone decarboxylase: PYR68_13220.
- (2E)-5-Methylhexa-2,4-dienoyl-CoA <=> 3-Hydroxy-5-methylhex-4-enoyl-CoA. (2E)-5-Methylhexa-2,4-dienoyl-CoA + H2O <=> 3-Hydroxy-5-methylhex-4-enoyl-CoA (R08093, EC 4.2.1.17). Catalysed by enoyl-CoA hydratase: PYR68_21515; 3-hydroxyacyl-CoA dehydrogenase / enoyl-CoA hydratase / 3-hydroxybutyryl-CoA epimerase: PYR68_01165.
- 3-Hydroxy-5-methylhex-4-enoyl-CoA <=> 5-Methyl-3-oxo-4-hexenoyl-CoA. 3-Hydroxy-5-methylhex-4-enoyl-CoA + NAD+ <=> 5-Methyl-3-oxo-4-hexenoyl-CoA + NADH + H+ (R08094, EC 1.1.1.35). Catalysed by 3-hydroxyacyl-CoA dehydrogenase / enoyl-CoA hydratase / 3-hydroxybutyryl-CoA epimerase: PYR68_01165.
- 2-Chloromaleylacetate <=> 2-Maleylacetate. 2-Chloromaleylacetate + NADH <=> 2-Maleylacetate + NAD+ + Cl- (R05355, EC 1.3.1.32). Catalysed by maleylacetate reductase: PYR68_15375.
- O-Phospho-L-serine <=> 3-Phosphonooxypyruvate. O-Phospho-L-serine + 2-Oxoglutarate <=> 3-Phosphonooxypyruvate + L-Glutamate (R04173, EC 2.6.1.52). Catalysed by phosphoserine aminotransferase: PYR68_15755.
- 2,3,4,5-Tetrahydrodipicolinate <=> (2S,4S)-4-Hydroxy-2,3,4,5-tetrahydrodipicolinate. 2,3,4,5-Tetrahydrodipicolinate + NAD+ + H2O <=> (2S,4S)-4-Hydroxy-2,3,4,5-tetrahydrodipicolinate + NADH + H+ (R04198, EC 1.17.1.8). Catalysed by 4-hydroxy-tetrahydrodipicolinate reductase: dapB (PYR68_11445), dapB (PYR68_20610).
- 2,3,4,5-Tetrahydrodipicolinate <=> (2S,4S)-4-Hydroxy-2,3,4,5-tetrahydrodipicolinate. 2,3,4,5-Tetrahydrodipicolinate + NADP+ + H2O <=> (2S,4S)-4-Hydroxy-2,3,4,5-tetrahydrodipicolinate + NADPH + H+ (R04199, EC 1.17.1.8). Catalysed by 4-hydroxy-tetrahydrodipicolinate reductase: dapB.
- 2-Bromomaleylacetate <=> 2-Maleylacetate. 2-Bromomaleylacetate + NADH + H+ <=> 2-Maleylacetate + NAD+ + Bromide (R07781, EC 1.3.1.32). Catalysed by maleylacetate reductase: PYR68_15375.
- 2,3,4,5-Tetrahydrodipicolinate <=> N-Succinyl-2-L-amino-6-oxoheptanedioate. Succinyl-CoA + 2,3,4,5-Tetrahydrodipicolinate + H2O <=> CoA + N-Succinyl-2-L-amino-6-oxoheptanedioate (R04365, EC 2.3.1.117). Catalysed by 2,3,4,5-tetrahydropyridine-2,6-dicarboxylate N-succinyltransferase: dapD (PYR68_00315).
- N-Succinyl-LL-2,6-diaminoheptanedioate <=> N-Succinyl-2-L-amino-6-oxoheptanedioate. N-Succinyl-LL-2,6-diaminoheptanedioate + 2-Oxoglutarate <=> N-Succinyl-2-L-amino-6-oxoheptanedioate + L-Glutamate (R04475, EC 2.6.1.17). Catalysed by acetylornithine/N-succinyldiaminopimelate aminotransferase: PYR68_00960.
- 3-Sulfocatechol <=> 2-Hydroxymuconate. 3-Sulfocatechol + Oxygen + H2O <=> 2-Hydroxymuconate + Sulfite (R07795, EC 1.13.11.2). Catalysed by catechol 2,3-dioxygenase: PYR68_04490.
- Chloroacetic acid <=> Glycolate. Chloroacetic acid + H2O <=> Glycolate + Hydrochloric acid (R05287, EC 3.8.1.2). Catalysed by 2-haloacid dehalogenase: PYR68_03200.
- trans-3-Chloro-2-propene-1-ol <=> trans-3-Chloroallyl aldehyde. trans-3-Chloro-2-propene-1-ol + NAD+ <=> trans-3-Chloroallyl aldehyde + NADH + H+ (R05233, EC 1.1.1.1). Catalysed by alcohol dehydrogenase: PYR68_04270, PYR68_10710, PYR68_12870; S-(hydroxymethyl)glutathione dehydrogenase / alcohol dehydrogenase: PYR68_09535.
- cis-3-Chloro-2-propene-1-ol <=> cis-3-Chloroallyl aldehyde. cis-3-Chloro-2-propene-1-ol + NAD+ <=> cis-3-Chloroallyl aldehyde + NADH + H+ (R05234, EC 1.1.1.1). Catalysed by alcohol dehydrogenase: PYR68_04270, PYR68_10710, PYR68_12870; S-(hydroxymethyl)glutathione dehydrogenase / alcohol dehydrogenase: PYR68_09535.
- 3-Vinylcatechol <=> 2-Hydroxy-6-oxoocta-2,4,7-trienoate. 3-Vinylcatechol + Oxygen <=> 2-Hydroxy-6-oxoocta-2,4,7-trienoate (R05404, EC 1.13.11.2). Catalysed by catechol 2,3-dioxygenase: PYR68_04490.
- Phenylpropanoate <=> cis-3-(Carboxy-ethyl)-3,5-cyclo-hexadiene-1,2-diol. Phenylpropanoate + Oxygen + NADH + H+ <=> cis-3-(Carboxy-ethyl)-3,5-cyclo-hexadiene-1,2-diol + NAD+ (R06782, EC 1.14.12.19). Catalysed by 3-phenylpropionate/trans-cinnamate dioxygenase ferredoxin reductase component: PYR68_05160.
- 4-Chlorocatechol <=> 3-Chloro-cis,cis-muconate. 4-Chlorocatechol + Oxygen <=> 3-Chloro-cis,cis-muconate (R04258, EC 1.13.11.1). Catalysed by catechol 1,2-dioxygenase: PYR68_08080, PYR68_15380.
- 4-Chlorocatechol <=> 5-Chloro-2-hydroxymuconic semialdehyde. 4-Chlorocatechol + Oxygen <=> 5-Chloro-2-hydroxymuconic semialdehyde (R05406, EC 1.13.11.2). Catalysed by catechol 2,3-dioxygenase: PYR68_04490.
- Lactoyl-CoA <=> (S)-Lactate. Lactoyl-CoA + Acetate <=> (S)-Lactate + Acetyl-CoA (R05508, EC 2.8.3.1). Catalysed by propionate CoA-transferase: PYR68_06920.
- D-Mannonate <=> 2-Dehydro-3-deoxy-D-gluconate. D-Mannonate <=> 2-Dehydro-3-deoxy-D-gluconate + H2O (R05606, EC 4.2.1.8). Catalysed by mannonate dehydratase: PYR68_08690.
- (4S,7R)-4-Isopropenyl-7-methyl-2-oxo-oxepanone <=> (3S)-6-Hydroxy-3-isopropenyl-heptanoate. (4S,7R)-4-Isopropenyl-7-methyl-2-oxo-oxepanone + H2O <=> (3S)-6-Hydroxy-3-isopropenyl-heptanoate (R06392, EC 3.1.1.83). Catalysed by epsilon-lactone hydrolase: PYR68_06895.
- 2,5-Dichloro-4-oxohex-2-enedioate <=> 2-Chloro-3-oxoadipate. 2,5-Dichloro-4-oxohex-2-enedioate + 2 NADH + 2 H+ <=> 2-Chloro-3-oxoadipate + Hydrochloric acid + 2 NAD+ (R06848, EC 1.3.1.32). Catalysed by maleylacetate reductase: PYR68_15375.
- 1-Hydroxymethylnaphthalene <=> 1-Naphthaldehyde. 1-Hydroxymethylnaphthalene + NAD+ <=> 1-Naphthaldehyde + NADH + H+ (R06917, EC 1.1.1.1). Catalysed by alcohol dehydrogenase: PYR68_04270, PYR68_10710, PYR68_12870; S-(hydroxymethyl)glutathione dehydrogenase / alcohol dehydrogenase: PYR68_09535.
- (2-Naphthyl)methanol <=> 2-Naphthaldehyde. (2-Naphthyl)methanol + NAD+ <=> 2-Naphthaldehyde + NADH + H+ (R06927, EC 1.1.1.1). Catalysed by alcohol dehydrogenase: PYR68_04270, PYR68_10710, PYR68_12870; S-(hydroxymethyl)glutathione dehydrogenase / alcohol dehydrogenase: PYR68_09535.
- Phenylacetonitrile <=> 2-Phenylacetamide. Phenylacetonitrile + H2O <=> 2-Phenylacetamide (R07854, EC 4.2.1.84). Catalysed by nitrile hydratase subunit alpha: nthA; nitrile hydratase subunit beta: nthB.
- Bromoxynil <=> 3,5-Dibromo-4-hydroxybenzamide. Bromoxynil + H2O <=> 3,5-Dibromo-4-hydroxybenzamide (R07780, EC 4.2.1.84). Catalysed by nitrile hydratase subunit alpha: nthA; nitrile hydratase subunit beta: nthB.
- Benzonitrile <=> Benzamide. Benzonitrile + H2O <=> Benzamide (R05596, EC 4.2.1.84). Catalysed by nitrile hydratase subunit alpha: nthA; nitrile hydratase subunit beta: nthB.
- Trinitrotoluene <=> 4-Hydroxylamino-2,6-dinitrotoluene. Trinitrotoluene + 2 NADPH + 2 H+ <=> 4-Hydroxylamino-2,6-dinitrotoluene + 2 NADP+ + H2O (R08014, EC 1.-.-.-). Catalysed by N-ethylmaleimide reductase: PYR68_00515, PYR68_13320.
- Trinitrotoluene <=> 4-Hydroxylamino-2,6-dinitrotoluene. Trinitrotoluene + 2 NADH + 2 H+ <=> 4-Hydroxylamino-2,6-dinitrotoluene + 2 NAD+ + H2O (R08017, EC 1.-.-.-). Catalysed by N-ethylmaleimide reductase: PYR68_00515, PYR68_13320.
- Trinitrotoluene <=> 2-Hydroxylamino-4,6-dinitrotoluene. Trinitrotoluene + 2 NADH + 2 H+ <=> 2-Hydroxylamino-4,6-dinitrotoluene + 2 NAD+ + H2O (R08042, EC 1.-.-.-). Catalysed by N-ethylmaleimide reductase: PYR68_00515, PYR68_13320.
- 3-Fluorocatechol <=> 2-Fluoro-cis,cis-muconate. 3-Fluorocatechol + Oxygen <=> 2-Fluoro-cis,cis-muconate (R08114, EC 1.13.11.1). Catalysed by catechol 1,2-dioxygenase: PYR68_08080, PYR68_15380.
- 4-Fluorocatechol <=> 3-Fluoro-cis,cis-muconate. 4-Fluorocatechol + Oxygen <=> 3-Fluoro-cis,cis-muconate (R08115, EC 1.13.11.1). Catalysed by catechol 1,2-dioxygenase: PYR68_08080, PYR68_15380.
- L-Fucose <=> L-Fucono-1,5-lactone. L-Fucose + NAD+ <=> L-Fucono-1,5-lactone + NADH + H+ (R08926, EC 1.1.1.122). Catalysed by D-threo-aldose 1-dehydrogenase: PYR68_00685.
- Tetrachlorocatechol <=> Tetrachloro-cis,cis-muconate. Tetrachlorocatechol + Oxygen <=> Tetrachloro-cis,cis-muconate (R09134, EC 1.13.11.1). Catalysed by catechol 1,2-dioxygenase: PYR68_08080, PYR68_15380.
- 2,3,5-Trichloromaleylacetate <=> 2,4-Dichloro-3-oxoadipate. 2,3,5-Trichloromaleylacetate + 2 NADH + 2 H+ <=> 2,4-Dichloro-3-oxoadipate + 2 NAD+ + Hydrochloric acid (R09137, EC 1.3.1.32). Catalysed by maleylacetate reductase: PYR68_15375.
- 2,3,5-Trichloromaleylacetate <=> 2,4-Dichloro-3-oxoadipate. 2,3,5-Trichloromaleylacetate + 2 NADPH + 2 H+ <=> 2,4-Dichloro-3-oxoadipate + 2 NADP+ + Hydrochloric acid (R09138, EC 1.3.1.32). Catalysed by maleylacetate reductase: PYR68_15375.
- 2-Chloro-5-methylmaleylacetate <=> 5-Methylmaleylacetate. 2-Chloro-5-methylmaleylacetate + NADH + H+ <=> 5-Methylmaleylacetate + NAD+ + Hydrochloric acid (R09223, EC 1.3.1.32). Catalysed by maleylacetate reductase: PYR68_15375.
- 5-Methylmaleylacetate <=> 2-Methyl-3-oxoadipate. 5-Methylmaleylacetate + NADH + H+ <=> 2-Methyl-3-oxoadipate + NAD+ (R09224, EC 1.3.1.32). Catalysed by maleylacetate reductase: PYR68_15375.
- 1D-chiro-Inositol <=> 1-Keto-D-chiro-inositol. 1D-chiro-Inositol + NAD+ <=> 1-Keto-D-chiro-inositol + NADH + H+ (R09951, EC 1.1.1.369). Catalysed by myo-inositol 2-dehydrogenase / D-chiro-inositol 1-dehydrogenase: PYR68_04370, iolG.
- 2,6-Dihydroxybenzoate <=> Resorcinol. 2,6-Dihydroxybenzoate <=> Resorcinol + CO2 (R11353, EC 4.1.1.103). Catalysed by gamma-resorcylate decarboxylase: tsdA (PYR68_15385).
- Resorcinol <=> Benzene-1,2,4-triol. Resorcinol + FADH2 + Oxygen <=> Benzene-1,2,4-triol + FAD + H2O (R11348, EC 1.14.14.27). Catalysed by resorcinol 4-hydroxylase (FADH2): PYR68_15390.

[Other genes on the map]
- PYR68_00530: RbsD/FucU domain-containing protein [K02431; EC 5.1.3.29]
- PYR68_00680: RbsD/FucU domain-containing protein [K02431; EC 5.1.3.29]
- PYR68_10020: 2Fe-2S iron-sulfur cluster-binding protein [K04755]

[Modules complete in this genome]
- Pentose phosphate pathway (Pentose phosphate cycle) (M00004)
- Pentose phosphate pathway, oxidative phase, glucose-6P => ribulose-5P (M00006)
- Pentose phosphate pathway, non-oxidative phase, fructose-6P => ribose-5P (M00007)
- Entner-Doudoroff pathway, glucose-6P => glyceraldehyde-3P + pyruvate (M00008)
- Assimilatory nitrate reduction, nitrate => ammonia (M00531)
- CAM (Crassulacean acid metabolism), light (M00169)
